EMBL GEMs Alloprevotella tannerae ATCC 51259: Cofactor and Prosthetic Group Biosynthesis
Organism: Alloprevotella tannerae ATCC 51259
77 reactions and 63 genes.
The model file names no subsystems; reactions are grouped by the subsystem or pathway that their identifiers have in BiGG, VMH, KEGG or MetaCyc, so a group may be only a fragment of its pathway.

reaction | equation | compartment | EC | gene rule | PMID
4-aminobenzoate synthase | 4-amino-4-deoxychorismate -> 4-Aminobenzoate + H+ + Pyruvate | cytosol | 4.1.3.38 | mltG [WP_006255676_1] | -
Dihydropteroate synthase | 4-Aminobenzoate + 6-hydroxymethyl-dihydropterin pyrophosphate -> Dihydropteroate + Diphosphate | cytosol | 2.5.1.15 | folP [WP_006256681_1] | -
Dihydrofolate synthase | ATP + Dihydropteroate + L-Glutamate -> ADP + 7,8-Dihydrofolate + H+ + Phosphate | cytosol | 6.3.2.17 | GCWU000325_RS04465 [WP_006254979_1] | -
Dihydrofolate reductase | 7,8-Dihydrofolate + H+ + NADPH <-> NADP+ + 5,6,7,8-Tetrahydrofolate | cytosol | 1.5.1.3 | GCWU000325_RS09820 [WP_006256429_1] | -
1-deoxy-D-xylulose 5-phosphate synthase | Glyceraldehyde 3-phosphate + H+ + Pyruvate -> CO2 + 1-deoxy-D-xylulose 5-phosphate | cytosol | 2.2.1.7 | dxs [WP_006255875_1] | -
1-deoxy-D-xylulose reductoisomerase | 1-deoxy-D-xylulose 5-phosphate + H+ + NADPH -> 2-C-methyl-D-erythritol 4-phosphate + NADP+ | cytosol | 1.1.1.267 | GCWU000325_RS01375 [WP_006254149_1] | -
2-C-methyl-D-erythritol 4-phosphate cytidylyltransferase | 2-C-methyl-D-erythritol 4-phosphate + CTP + H+ -> 4-(cytidine 5'-diphospho)-2-C-methyl-D-erythritol + Diphosphate | cytosol | 2.7.7.60 | GCWU000325_RS07995 [WP_006255869_1] | -
4-(cytidine 5'-diphospho)-2-C-methyl-D-erythritol kinase | 4-(cytidine 5'-diphospho)-2-C-methyl-D-erythritol + ATP -> 2-phospho-4-(cytidine 5'-diphospho)-2-C-methyl-D-erythritol + ADP + H+ | cytosol | 2.7.1.148 | ispE [WP_006253865_1] | -
2-C-methyl-D-erythritol 2,4-cyclodiphosphate synthase | 2-phospho-4-(cytidine 5'-diphospho)-2-C-methyl-D-erythritol -> 2-C-methyl-D-erythritol 2,4-cyclodiphosphate + CMP | cytosol | 4.6.1.12 | ispF [WP_006255696_1] | -
Pyridoxine 5'-phosphate synthase | 1-deoxy-D-xylulose 5-phosphate + NAD+ + O-Phospho-4-hydroxy-L-threonine -> CO2 + H+ + 2 H2O + NADH + Pyridoxine 5'-phosphate + Phosphate | cytosol | - | WP_006254963.1 and GCWU000325_RS09290 [WP_006256279_1] | -
Pyridoxine 5'-phosphate oxidase | O2 + Pyridoxine 5'-phosphate -> Hydrogen peroxide + Pyridoxal 5'-phosphate | cytosol | 1.4.3.5 | GCWU000325_RS04600 [WP_006255007_1] | -
D-alanine transaminase | D-Alanine + Pyridoxal 5'-phosphate -> Pyridoxamine 5'-phosphate + Pyruvate | cytosol | - | glyA [WP_006255481_1] | -
Pyridoxamine 5'-phosphate oxidase | H2O + O2 + Pyridoxamine 5'-phosphate -> Hydrogen peroxide + Ammonium + Pyridoxal 5'-phosphate | cytosol | 1.4.3.5 | GCWU000325_RS04600 [WP_006255007_1] | -
Alanine transaminase | L-Alanine + Pyridoxal 5'-phosphate -> Pyridoxamine 5'-phosphate + Pyruvate | cytosol | - | glyA [WP_006255481_1] | -
S-adenosylmethione:2-demethylmenaquinone methyltransferase | 2-Demethylmenaquinone 8 + S-Adenosyl-L-methionine -> S-Adenosyl-L-homocysteine + H+ + Menaquinone 8 | cytosol | - | - | -
Aspartate 1-decarboxylase | L-Aspartate + H+ -> Beta-Alanine + CO2 | cytosol | 4.1.1.15 | panD [WP_006255567_1] | -
Pantothenate synthase | Beta-Alanine + ATP + (R)-Pantoate -> AMP + H+ + (R)-Pantothenate + Diphosphate | cytosol | 6.3.2.1 | panC [WP_040599683_1] | -
Pantothenate kinase | ATP + (R)-Pantothenate -> D-4'-Phosphopantothenate + ADP + H+ | cytosol | 2.7.1.33 | WP_006254069.1 or GCWU000325_RS10065 [WP_006256511_1] | -
Phosphopantothenate-cysteine ligase | D-4'-Phosphopantothenate + CTP + L-Cysteine -> N-((R)-4-Phosphopantothenoyl)-L-cysteine + CMP + H+ + Diphosphate | cytosol | 6.3.2.5 | coaBC [WP_006255611_1] | -
Phosphopantothenoylcysteine decarboxylase | N-((R)-4-Phosphopantothenoyl)-L-cysteine + H+ -> CO2 + Pantetheine 4'-phosphate | cytosol | 4.1.1.36 | coaBC [WP_006255611_1] | -
Pantetheine-phosphate adenylyltransferase | ATP + H+ + Pantetheine 4'-phosphate -> Dephospho-CoA + Diphosphate | cytosol | 2.7.7.3 | coaD [WP_006254697_1] | -
Dephospho-CoA kinase | ATP + Dephospho-CoA -> ADP + CoA + H+ | cytosol | 2.7.1.24 | coaE [WP_006254428_1] | -
L-aspartate oxidase | L-Aspartate + O2 -> H+ + Hydrogen peroxide + Iminoaspartate | cytosol | 1.4.3.16 | nadB [WP_006256052_1] | -
Quinolinate synthase | Dihydroxyacetone phosphate + Iminoaspartate -> 2 H2O + Phosphate + Quinolinate | cytosol | 2.5.1.72 | nadA [WP_006255517_1] | -
Nicotinate-nucleotide diphosphorylase (carboxylating) | 2 H+ + 5-Phospho-alpha-D-ribose 1-diphosphate + Quinolinate -> CO2 + Nicotinate D-ribonucleotide + Diphosphate | cytosol | 2.4.2.19 | nadC [WP_006255634_1] | -
Biotin synthase (ala-L producing) | L-Cysteine + Dethiobiotin -> L-Alanine + Biotin + 2 H+ | cytosol | - | - | -
Biotin synthase | Dethiobiotin + 2 Sulfur <-> Biotin + Hydrogen sulfide | cytosol | 2.8.1.6 | rimO [WP_006255463_1] | -
Chorismate pyruvate lyase | Chorismate -> 4-Hydroxybenzoate + Pyruvate | cytosol | 4.1.3.40 | GCWU000325_RS03990 [WP_006254871_1] | -
3,4-Dihydroxy-2-butanone-4-phosphate synthase | D-Ribulose 5-phosphate -> 3,4-dihydroxy-2-butanone 4-phosphate + Formate + H+ | cytosol | 4.1.99.12 | WP_040599893.1 | -
Riboflavin synthase | 4-(1-D-Ribitylamino)-5-aminouracil + 3,4-dihydroxy-2-butanone 4-phosphate -> 6,7-Dimethyl-8-(1-D-ribityl)lumazine + 2 H2O + Phosphate | cytosol | 2.5.1.78 | ribH [WP_006254788_1] or (ribH [WP_006254788_1] and GCWU000325_RS05250 [WP_006255182_1]) | -
Riboflavin synthase | 2 6,7-Dimethyl-8-(1-D-ribityl)lumazine -> 4-(1-D-Ribitylamino)-5-aminouracil + Riboflavin | cytosol | 2.5.1.9 | ribH [WP_006254788_1] or (ribH [WP_006254788_1] and GCWU000325_RS05250 [WP_006255182_1]) | -
Riboflavin kinase | ATP + Riboflavin -> ADP + FMN + H+ | cytosol | 2.7.1.26 | GCWU000325_RS05935 [WP_006255368_1] | -
FMN adenylyltransferase | ATP + FMN + H+ -> FAD + Diphosphate | cytosol | 2.7.7.2 | GCWU000325_RS05935 [WP_006255368_1] | -
1-hydroxy-2-methyl-2-(E)-butenyl 4-diphosphate reductase (dmpp) | H+ + 1-hydroxy-2-methyl-2-(E)-butenyl 4-diphosphate + NADH -> Dimethylallyl diphosphate + H2O + NAD+ | cytosol | 1.17.1.2 | GCWU000325_RS00810 [WP_006253988_1] or rpsA [WP_006255184_1] | -
Dimethylallyltranstransferase | Dimethylallyl diphosphate + Isopentenyl diphosphate -> Geranyl diphosphate + Diphosphate | cytosol | 2.5.1.1 | GCWU000325_RS00790 [WP_006253982_1] or GCWU000325_RS08860 [WP_040599769_1] | -
Geranyltranstransferase | Geranyl diphosphate + Isopentenyl diphosphate -> Farnesyl diphosphate + Diphosphate | cytosol | 2.5.1.10 | GCWU000325_RS00790 [WP_006253982_1] or GCWU000325_RS08860 [WP_040599769_1] | -
Octaprenyl pyrophosphate synthase | Farnesyl diphosphate + 5 Isopentenyl diphosphate -> All-trans-Octaprenyl diphosphate + 5 Diphosphate | cytosol | 2.5.1.90 | GCWU000325_RS08860 [WP_040599769_1] | -
1,4-dihydroxy-2-naphthoate octaprenyltransferase | 1,4-Dihydroxy-2-naphthoate + H+ + All-trans-Octaprenyl diphosphate -> 2-Demethylmenaquinol 8 + CO2 + Diphosphate | cytosol | 2.5.1.74 | menA [WP_006254267_1] | -
Undecaprenyl diphosphate synthase | Farnesyl diphosphate + 8 Isopentenyl diphosphate -> 8 Diphosphate + Undecaprenyl diphosphate | cytosol | 2.5.1, 2.5.1.31, 2.5.1. | GCWU000325_RS02675 [WP_006254486_1] | -
Erythrose 4-phosphate dehydrogenase | D-Erythrose 4-phosphate + H2O + NAD+ <-> 4-Phospho-D-erythronate + 2 H+ + NADH | cytosol | 1.2.1.72 | gap [WP_006254923_1] | -
Erythronate 4-phosphate (4per) dehydrogenase | 4-Phospho-D-erythronate + NAD+ <-> H+ + NADH + 2-Oxo-3-hydroxy-4-phosphobutanoate | cytosol | 1.1.1.290 | GCWU000325_RS05805 [WP_040599385_1] | -
O-Phospho-4-hydroxy-L-threonine:2-oxoglutarate aminotransferase | L-Glutamate + 2-Oxo-3-hydroxy-4-phosphobutanoate <-> 2-Oxoglutarate + O-Phospho-4-hydroxy-L-threonine | cytosol | 2.6.1.52 | - | -
GDP diphosphokinase | ATP + GDP -> AMP + H+ + Guanosine 3',5'-bis(diphosphate) | cytosol | 2.7.6.5 | GCWU000325_RS03795 [WP_006254816_1] or GCWU000325_RS07950 [WP_006255856_1] | -
Guanosine-3',5'-bis(diphosphate) 3'-diphosphatase | H2O + Guanosine 3',5'-bis(diphosphate) -> GDP + Diphosphate | cytosol | 3.1.7.2 | GCWU000325_RS03795 [WP_006254816_1] or mazG [WP_006254980_1] | -
GTP cyclohydrolase I | GTP + H2O -> 2-Amino-4-hydroxy-6-(erythro-1,2,3-trihydroxypropyl)dihydropteridine triphosphate + Formate + H+ | cytosol | 3.5.4.16 | folE [WP_006254061_1] or queF [WP_040599812_1] | -
Dihydroneopterin triphosphate pyrophosphatase | 2-Amino-4-hydroxy-6-(erythro-1,2,3-trihydroxypropyl)dihydropteridine triphosphate + H2O -> Dihydroneopterin monophosphate + H+ + Diphosphate | cytosol | 3.6.1.67 | recQ [WP_006253911_1] | -
Dihydroneopterin monophosphate dephosphorylase | Dihydroneopterin monophosphate + H2O -> Dihydroneopterin + Phosphate | cytosol | 3.6.1.- | recQ [WP_006253911_1] | -
Dihydroneopterin aldolase reversible | Dihydroneopterin <-> 6-hydroxymethyl dihydropterin + Glycolaldehyde | cytosol | 4.1.2.25 | folB [WP_006254553_1] | -
6-hydroxymethyl-dihydropterin pyrophosphokinase | 6-hydroxymethyl dihydropterin + ATP -> 6-hydroxymethyl-dihydropterin pyrophosphate + AMP + H+ | cytosol | 2.7.6.3 | folK [WP_006255249_1] | -
GTP cyclohydrolase II (25drapp) | GTP + 3 H2O -> 2,5-Diamino-6-(ribosylamino)-4-(3H)-pyrimidinone 5'-phosphate + Formate + 2 H+ + Diphosphate | cytosol | 3.5.4.25 | WP_040599893.1 | -
Diaminohydroxyphosphoribosylaminopryrimidine deaminase (25drapp) | 2,5-Diamino-6-(ribosylamino)-4-(3H)-pyrimidinone 5'-phosphate + H+ + H2O -> 5-Amino-6-(5'-phosphoribosylamino)uracil + Ammonium | cytosol | 3.5.4.26 | - | -
5-amino-6-(5-phosphoribosylamino)uracil reductase | 5-Amino-6-(5'-phosphoribosylamino)uracil + H+ + NADPH -> 5-Amino-6-(5'-phosphoribitylamino)uracil + NADP+ | cytosol | 1.1.1.193 | ribD [WP_006254658_1] | -
Pyrimidine phosphatase | 5-Amino-6-(5'-phosphoribitylamino)uracil + H2O -> 4-(1-D-Ribitylamino)-5-aminouracil + Phosphate | cytosol | 3.1.3.- | - | -
GTP diphosphokinase | ATP + GTP -> AMP + Guanosine 3'-diphosphate 5'-triphosphate + H+ | cytosol | 2.7.6.5 | GCWU000325_RS03795 [WP_006254816_1] or GCWU000325_RS07950 [WP_006255856_1] | -
Guanosine 3'-diphosphate 5'-triphosphate 3'-diphosphatase | Guanosine 3'-diphosphate 5'-triphosphate + H2O -> GTP + Diphosphate | cytosol | 3.1.7.2 | GCWU000325_RS03795 [WP_006254816_1] or mazG [WP_006254980_1] | -
1-hydroxy-2-methyl-2-(E)-butenyl 4-diphosphate reductase (ipdp) | H+ + 1-hydroxy-2-methyl-2-(E)-butenyl 4-diphosphate + NADH -> H2O + Isopentenyl diphosphate + NAD+ | cytosol | 1.17.1.2 | GCWU000325_RS00810 [WP_006253988_1] or rpsA [WP_006255184_1] | -
3-methyl-2-oxobutanoate hydroxymethyltransferase | 3-Methyl-2-oxobutanoate + H2O + 5,10-Methylenetetrahydrofolate -> 2-Dehydropantoate + 5,6,7,8-Tetrahydrofolate | cytosol | 2.1.2.11 | panB [WP_006253867_1] | -
2-dehydropantoate 2-reductase | 2-Dehydropantoate + H+ + NADPH -> NADP+ + (R)-Pantoate | cytosol | 1.1.1.169 | - | -
NAD diphosphatase | H2O + NAD+ -> AMP + 2 H+ + NMN | cytosol | 3.6.1.9 | nudC [WP_006255855_1] or ligA [WP_040599670_1] | -
Nicotinamide-nucleotide adenylyltransferase | ATP + H+ + NMN -> NAD+ + Diphosphate | cytosol | 2.7.7.18 | nadD [WP_006255621_1] or GCWU000325_RS05495 [WP_040598969_1] | -
NAD kinase | ATP + NAD+ -> ADP + H+ + NADP+ | cytosol | 2.7.1.23 | GCWU000325_RS09285 [WP_006256278_1] | -
NAD synthase (nh3) | ATP + Deamino-NAD+ + Ammonium -> AMP + H+ + NAD+ + Diphosphate | cytosol | 6.3.1.5 | GCWU000325_RS07350 [WP_006255716_1] | -
Nicotinamidase | H2O + Nicotinamide -> Nicotinate + Ammonium | cytosol | 3.5.1.19 | - | -
Naphthoate synthase | O-Succinylbenzoyl-CoA -> CoA + 1,4-Dihydroxy-2-naphthoate | cytosol | 4.1.3.36 | - | -
Octanoate non-lipoylated apo domain ligase | ATP + H+ + Octanoate (n-C8:0) -> AMP + Octanoate (protein bound) + Diphosphate | cytosol | - | WP_083787996.1 | -
Lipoate synthase | [4Fe-4S] iron-sulfur cluster + 2 S-Adenosyl-L-methionine + H+ + NAD+ + Octanoate (protein bound) -> [2Fe-2S] iron-sulfur cluster + 2 5'-Deoxyadenosine + 2 Fe2+ + Lipoate (protein bound) + 2 L-Methionine + NADH | cytosol | - | WP_006254472.1 | -
Biotin synthase | [2Fe-2S] iron-sulfur cluster + S-Adenosyl-L-methionine + Dethiobiotin -> [2Fe-1S] desulfurated iron-sulfur cluster + Biotin + 5'-Deoxyadenosine + H+ + L-Methionine | cytosol | - | - | -
SUF [2Fe-2S] regeneration | [2Fe-1S] desulfurated iron-sulfur cluster + ATP + H2O + SufBCD scaffold complex + SufSE with bound sulfur -> ADP + 5 H+ + Phosphate + SufBCD with bound [2Fe-2S] cluster + SufSE sulfur acceptor complex | cytosol | - | sufC [WP_006254618_1] and sufD [WP_006254619_1] and GCWU000325_RS03135 [WP_006254620_1] and GCWU000325_RS05645 [WP_006255274_1] and sufB [WP_040598721_1] | -
SUF [2Fe-2S] Synthesis II | ATP + FADH2 + 2 Fe2+ + H2O + SufBCD with bound [2Fe-2S] cluster + 2 SufSE with bound sulfur -> ADP + FAD + 7 H+ + Phosphate + SufBCD with two bound [2Fe-2S] clusters + 2 SufSE sulfur acceptor complex | cytosol | - | - | -
SUF [4Fe-4S] Reduction | FADH2 + 2 H+ + SufBCD with two bound [2Fe-2S] clusters -> FAD + SufBCD with bound [4Fe-4S] cluster | cytosol | - | sufC [WP_006254618_1] and sufD [WP_006254619_1] and sufB [WP_040598721_1] | -
SUF [4Fe-4S] Transfer | 4 H+ + SufBCD with bound [4Fe-4S] cluster -> [4Fe-4S] iron-sulfur cluster + SufBCD scaffold complex | cytosol | - | - | -
Iron-sulfur cluster damage (peroxide, spontaneous) | 2 [4Fe-4S] iron-sulfur cluster + 2 H+ + Hydrogen peroxide -> 2 [3Fe-4S] damaged iron-sulfur cluster + 2 Fe3+ + 2 H2O | cytosol | - | none (spontaneous) | -
Iron-sulfur cluster repair | [3Fe-4S] damaged iron-sulfur cluster + Fe2+ -> [4Fe-4S] iron-sulfur cluster | cytosol | - | ric [WP_006254518_1] | -
SUF Cysteine desulfuration | L-Cysteine + SufSE sulfur acceptor complex -> L-Alanine + SufSE with bound sulfur | cytosol | - | GCWU000325_RS03135 [WP_006254620_1] and GCWU000325_RS05645 [WP_006255274_1] | -
5'-deoxyadenosine nuclosidase | 5'-Deoxyadenosine + H2O -> 5'-deoxyribose + Adenine | cytosol | - | GCWU000325_RS06990 [WP_006255636_1] | -
Thiamine kinase | ATP + Thiamin -> ADP + H+ + Thiamin monophosphate | cytosol | 2.7.1.89 | - | -
Thiamine-phosphate kinase | ATP + Thiamin monophosphate -> ADP + Thiamine diphosphate | cytosol | 2.7.4.16 | thiL [WP_006256617_1] | -

Genes: GCWU000325_RS06990, mltG, glyA, ribD, panD, nadB, rimO, ispE, GCWU000325_RS03990, WP_040599893.1, GCWU000325_RS09820, GCWU000325_RS04465, menA, folB, folP, GCWU000325_RS00790, GCWU000325_RS08860, GCWU000325_RS00810, rpsA, recQ, coaE, GCWU000325_RS01375, dxs, gap, ric, GCWU000325_RS05935, GCWU000325_RS03795, GCWU000325_RS07950, mazG, folE, queF, folK, WP_006254472.1, ispF, GCWU000325_RS07995, panB, nudC, ligA, GCWU000325_RS09285, GCWU000325_RS07350, nadD, GCWU000325_RS05495, nadC, WP_083787996.1, panC, GCWU000325_RS04600, WP_006254963.1, GCWU000325_RS09290, GCWU000325_RS05805, WP_006254069.1, GCWU000325_RS10065, coaBC, coaD, nadA, ribH, GCWU000325_RS05250, sufC, sufD, GCWU000325_RS03135, GCWU000325_RS05645, sufB, thiL, GCWU000325_RS02675